One subsystem of Result_Arabidopsis_CoreModel (ankueken/SCC), a genome-scale metabolic model of Arabidopsis thaliana: 5 reactions and 19 genes.

1. SBP aldolase, EC 4.1.2.13
   Dihydroxyacetone phosphate + Erythrose 4-phosphate -> Sedoheptulose 1,7-bisphosphate  (chloroplast)
   Genes: 4*(PDE345 [AT2G01140] or FBA5 [AT4G26530] or FBA8 [AT3G52930] or FBA2 [AT4G38970] or FBA4 [AT5G03690] or FBA1 [AT2G21330])

2. SBPase_h, EC 3.1.3.37
   H2O, water + Sedoheptulose 1,7-bisphosphate -> Orthophosphate + Sedoheptulose 7-phosphate  (chloroplast)
   Genes: 2*(SBPASE [AT3G55800])

3. Ru5P kinase, EC 2.7.1.19
   Adenosine triphosphate + Ribulose 5-phosphate -> H+, proton + Adenosine diphosphate + Ribulose 1,5-bisphosphate  (chloroplast)
   Genes: 2*(PRK [AT1G32060])

4. GAP dehydrogenase, EC 1.2.1.13
   H+, proton + Nicotinamide adenine dinucleotide phosphate - reduced + 3-Phospho-D-glyceroyl phosphate -> Nicotinamide adenine dinucleotide phosphate + Orthophosphate + Glyceraldehyde 3-phosphate  (chloroplast)
   Genes: 4*(GAPA [AT3G26650] or GAPA-2 [AT1G12900]) or (2*(GAPA [AT3G26650] or GAPA-2 [AT1G12900]) and 2*(GAPB [AT1G42970]))
   Evidence: PMID 20516587

5. RuBisCO, EC 4.1.1.39
   H2O, water + Ribulose 1,5-bisphosphate + CO2, carbon dioxide -> 2 H+, proton + 2 3-Phosphoglycerate  (chloroplast)
   Genes: 8*(rbcL [ATCG00490]) and 8*(RBCS1B [AT5G38430] or RBCS2B [AT5G38420] or RBCS1A [AT1G67090] or RBCS3B [AT5G38410])

Genes: 8*, rbcL, RBCS1B, RBCS2B, RBCS1A, RBCS3B, 4*, GAPA, GAPA-2, 2*, GAPB, PDE345, FBA5, FBA8, FBA2, FBA4, FBA1, SBPASE, PRK

Subsystem: Calvin-Benson cycle